One subsystem of Brevundimonas-naejangsanensis (paromita98/RECONSTRUCTION-OF-GENOME-SCALE-METABOLIC-MODEL), a genome-scale metabolic model of Brevundimonas naejangsanensis: 3 reactions and 2 genes.

1. L-phenylalanine ammonia-lyase (trans-cinnamate-forming), EC 4.3.1.23, 4.3.1.25
   L-Phenylalanine => NH3 + (E)-Cinnamate  (cytosol)
   Genes: NZ_CP032707_1_2440096_2438627

2. L-tyrosine ammonia-lyase (trans-p-hydroxycinnamate-forming), EC 4.3.1.23, 4.3.1.25
   L-Tyrosine => NH3 + 4-Coumarate  (cytosol)
   Genes: NZ_CP032707_1_2440096_2438627

3. Ferulate:CoA ligase (AMP-forming), EC 6.2.1.34
   ATP + CoA + Ferulate => PPi + H+ + AMP + Feruloyl-CoA  (cytosol)
   Genes: NZ_CP032707_1_187914_189416

Genes: NZ_CP032707_1_2440096_2438627, NZ_CP032707_1_187914_189416

Subsystem: coumarins biosynthesis (engineered)